SRR9222180.asm1 (Gibbons-Lab/2021_microbiome_course_data): Purine and Pyrimidine Biosynthesis
Organism: an organism or community that the file does not name
29 reactions and 29 genes.
The model file names no subsystems; reactions are grouped by the subsystem or pathway that their identifiers have in BiGG, VMH, KEGG or MetaCyc, so a group may be only a fragment of its pathway.

reaction | equation | compartment | EC | gene rule | PMID
AIRC3: Phosphoribosylaminoimidazole carboxylase (mutase rxn) | 5-amino-1-(5-phospho-D-ribosyl)imidazole-4-carboxylate <-> 5-phosphoribosyl-5-carboxyaminoimidazole | cytosol | 5.4.99.18 | k141_479_30 | -
ASPCT: Aspartate carbamoyltransferase | L-Aspartate + Carbamoyl phosphate -> N-Carbamoyl-L-aspartate + H+ + Phosphate | cytosol | 2.1.3.2 | k141_400_61 | -
DHORTS: Dihydroorotase | (S)-Dihydroorotate + H2O <-> N-Carbamoyl-L-aspartate + H+ | cytosol | 3.5.2.3 | k141_423_2 or k141_693_9 | -
CTPS2: CTP synthase (glutamine) | ATP + L-Glutamine + H2O + UTP -> ADP + CTP + L-Glutamate + 2 H+ + Phosphate | cytosol | 6.3.4.2 | k141_384_28 | -
DHORD2: Dihydoorotic acid dehydrogenase (quinone8) | (S)-Dihydroorotate + Ubiquinone-8 -> Orotate + Ubiquinol-8 | cytosol | - | k141_423_19 | -
ORPT: Orotate phosphoribosyltransferase | Orotidine 5'-phosphate + Diphosphate <-> Orotate + 5-Phospho-alpha-D-ribose 1-diphosphate | cytosol | 2.4.2.10 | k141_1_57 or k141_85_8 | -
GLUPRT: Glutamine phosphoribosyldiphosphate amidotransferase | L-Glutamine + H2O + 5-Phospho-alpha-D-ribose 1-diphosphate -> L-Glutamate + Diphosphate + 5-Phospho-beta-D-ribosylamine | cytosol | 2.4.2.14 | k141_977_16 | -
PRAGSr: Phosphoribosylglycinamide synthase | ATP + Glycine + 5-Phospho-beta-D-ribosylamine <-> ADP + N1-(5-Phospho-D-ribosyl)glycinamide + H+ + Phosphate | cytosol | 6.3.4.13 | k141_144_17 or k141_642_36 | -
GARFT: Phosphoribosylglycinamide formyltransferase | 10-Formyltetrahydrofolate + N1-(5-Phospho-D-ribosyl)glycinamide <-> N2-Formyl-N1-(5-phospho-D-ribosyl)glycinamide + H+ + 5,6,7,8-Tetrahydrofolate | cytosol | 2.1.2.2 | k141_144_17 or k141_23_7 or k141_642_36 | -
PRFGS: Phosphoribosylformylglycinamidine synthase | ATP + N2-Formyl-N1-(5-phospho-D-ribosyl)glycinamide + L-Glutamine + H2O -> ADP + 2-(Formamido)-N1-(5-phospho-D-ribosyl)acetamidine + L-Glutamate + 2 H+ + Phosphate | cytosol | 6.3.5.3 | k141_733_36 | -
PRAIS: Phosphoribosylaminoimidazole synthase | ATP + 2-(Formamido)-N1-(5-phospho-D-ribosyl)acetamidine -> ADP + 5-amino-1-(5-phospho-D-ribosyl)imidazole + H+ + Phosphate | cytosol | 6.3.3.1 | k141_144_17 or k141_642_36 | -
AIRC2: Phosphoribosylaminoimidazole carboxylase | 5-amino-1-(5-phospho-D-ribosyl)imidazole + ATP + Bicarbonate -> 5-phosphoribosyl-5-carboxyaminoimidazole + ADP + H+ + Phosphate | cytosol | 6.3.4.18 | k141_479_31 | -
AICART: Phosphoribosylaminoimidazolecarboxamide formyltransferase | 10-Formyltetrahydrofolate + 5-Amino-1-(5-Phospho-D-ribosyl)imidazole-4-carboxamide <-> 5-Formamido-1-(5-phospho-D-ribosyl)imidazole-4-carboxamide + 5,6,7,8-Tetrahydrofolate | cytosol | 2.1.2.3 | k141_37_39 | -
IMPC: IMP cyclohydrolase | H2O + IMP <-> 5-Formamido-1-(5-phospho-D-ribosyl)imidazole-4-carboxamide | cytosol | 2.1.2.3, 3.5.4.10 | k141_37_39 | -
GART: GAR transformylase-T | ATP + Formate + N1-(5-Phospho-D-ribosyl)glycinamide -> ADP + N2-Formyl-N1-(5-phospho-D-ribosyl)glycinamide + H+ + Phosphate | cytosol | 2.1.2.- | k141_23_7 | -
DHORD5: Dihydroorotic acid (menaquinone-8) | (S)-Dihydroorotate + Menaquinone 8 -> Menaquinol 8 + Orotate | cytosol | - | k141_423_19 | -
DHORDi: Dihydoorotic acid dehydrogenase  irreversible | (S)-Dihydroorotate + O2 -> Hydrogen peroxide + Orotate | cytosol | 1.3.99.11 | k141_423_19 | -
OMPDC: Orotidine-5'-phosphate decarboxylase | H+ + Orotidine 5'-phosphate -> CO2 + UMP | cytosol | 4.1.1.23 | k141_1_57 or k141_523_8 | -
PRASCSi: Phosphoribosylaminoimidazolesuccinocarboxamide synthase | 5-amino-1-(5-phospho-D-ribosyl)imidazole-4-carboxylate + L-Aspartate + ATP -> (S)-2-[5-Amino-1-(5-phospho-D-ribosyl)imidazole-4-carboxamido]succinate + ADP + H+ + Phosphate | cytosol | 6.3.2.6 | k141_479_29 | -
ADSL2r: Adenylosuccinate lyase | (S)-2-[5-Amino-1-(5-phospho-D-ribosyl)imidazole-4-carboxamido]succinate <-> 5-Amino-1-(5-Phospho-D-ribosyl)imidazole-4-carboxamide + Fumarate | cytosol | 4.3.2.2 | k141_479_40 or k141_864_130 | -
ADSL1r: Adenylsuccinate lyase | N6-(1,2-Dicarboxyethyl)-AMP <-> AMP + Fumarate | cytosol | 4.3.2.2 | k141_479_40 or k141_864_130 | -
DHORDfum: Fumarate dependent DHORD | (S)-Dihydroorotate + Fumarate -> Orotate + Succinate | cytosol | 1.3.98.1 | k141_423_19 | -
YUMPS: YUMP synthetase | Alpha-D-Ribose 5-phosphate + Uracil <-> H2O + Pseudouridine 5 phosphate | cytosol | - | k141_864_100 or k141_864_92 or (k141_1_59 and k141_864_105 and k141_864_35) | -
ADSS: Adenylosuccinate synthase | L-Aspartate + GTP + IMP -> N6-(1,2-Dicarboxyethyl)-AMP + GDP + 2 H+ + Phosphate | cytosol | 6.3.4.4 | k141_251_3 | -
GK2: Guanylate kinase  GMPdATP | DATP + GMP <-> DADP + GDP | cytosol | 2.7.4.8 | k141_400_56 | -
GMPR: GMP reductase | GMP + 2 H+ + NADPH -> IMP + NADP+ + Ammonium | cytosol | 1.7.1.7 | k141_194_11 | -
IMPD: IMP dehydrogenase | H2O + IMP + NAD+ -> H+ + NADH + Xanthosine 5'-phosphate | cytosol | 1.1.1.205 | k141_929_35 or (k141_194_11 and k141_929_35) | -
GMPS: GMP synthase | ATP + Ammonium + Xanthosine 5'-phosphate -> AMP + GMP + 2 H+ + Diphosphate | cytosol | 6.3.5.2 | k141_929_34 | -
GMPS2: GMP synthase | ATP + L-Glutamine + H2O + Xanthosine 5'-phosphate -> AMP + L-Glutamate + GMP + 2 H+ + Diphosphate | cytosol | 6.3.5.2 | k141_929_34 | -